Valine, leucine, and isoleucine metabolism in Streptococcus parauberis KCTC 11537
Subsystem of EMBL GEMs Streptococcus parauberis KCTC 11537, a genome-scale metabolic model of Streptococcus parauberis KCTC 11537. It holds 5 reactions and 1 gene.
The model file names no subsystems; reactions are grouped by the subsystem or pathway that their identifiers have in BiGG, VMH, KEGG or MetaCyc, so a group may be only a fragment of its pathway.

reaction | equation | compartment | EC | gene rule | PMID
Acetolactate synthase | H+ + 2 Pyruvate => (S)-2-Acetolactate + CO2 | cytosol | 2.2.1.6 | - | -
Isoleucine transaminase | 2-Oxoglutarate + L-Isoleucine <=> (S)-3-Methyl-2-oxopentanoate + L-Glutamate | cytosol | 2.6.1.42 | WP_003102933.1 | -
Leucine transaminase | 2-Oxoglutarate + L-Leucine <=> 4-Methyl-2-oxopentanoate + L-Glutamate | cytosol | 2.6.1.67 | WP_003102933.1 | -
L leucine dehydrogenase | H2O + L-Leucine + NAD+ <=> 4-Methyl-2-oxopentanoate + H+ + NADH + Ammonium | cytosol | 1.4.1.9 | - | -
Valine transaminase | 2-Oxoglutarate + L-Valine <=> 3-Methyl-2-oxobutanoate + L-Glutamate | cytosol | 2.6.1.6 | WP_003102933.1 | -